One subsystem of AGORA2 Campylobacter coli 151 9, a genome-scale metabolic model of Campylobacter coli 151 9, version 2.01: 10 reactions and 13 genes.

1. Alanine Racemase, EC 5.1.1.1
   L-alanine <=> D-alanine  (cytosol)
   Genes: 887285.3.172.peg
   Rhea 20252; KEGG R00401; MetaNetX MNXR95693

2. D-alanine--D-alanine ligase (EC 6.3.2.4)
   2 D-alanine + ATP => ADP + D-Alanyl-D-alanine + H+ + phosphate  (cytosol)
   MetaNetX MNXR614

3. N-Acetyl-L-Aspartate Amidohydrolase, EC 3.5.1.15
   N-acetyl-L-aspartate(2-) + H2O => Acetate + L-aspartate  (cytosol)
   Genes: CCO8_RS02110
   MetaNetX MNXR101806

4. Argininosuccinate Synthase, EC 6.3.4.5
   L-aspartate + ATP + L-citrulline => AMP + N(omega)-(L-Arginino)succinate + H+ + Diphosphate  (cytosol)
   Genes: 887285.3.677_23.peg
   Rhea 10935; KEGG R01954; MetaNetX MNXR95949

5. Argininosuccinate Lyase, EC 4.3.2.1
   N(omega)-(L-Arginino)succinate <=> L-arginine + Fumarate  (cytosol)
   Genes: 887285.3.147_26.peg or 887285.3.225_25.peg or 887285.3.253_25.peg
   Rhea 24023; KEGG R01086; MetaNetX MNXR95948

6. L Aspartate ammonia ligase ADP forming
   L-aspartate + ATP + Ammonium <=> ADP + L-asparagine + H+ + phosphate  (cytosol)
   Genes: WP_002778292.1
   MetaNetX MNXR93660

7. L-Asparagine:hydroxylamine gamma-aspartyltransferase
   L-asparagine + H+ + Hydroxylamine <=> L-Aspartylhydroxamate + Ammonium  (cytosol)
   Genes: FOC43_RS07080

8. L-Asparagine Amidohydrolase / Cyanoamino Acid Metabolism / Nitrogen Metabolism Ec:3.5.1.1 Ec:3.5.1.38
   L-asparagine + H2O => L-aspartate + Ammonium  (cytosol)
   Genes: 887285.3.259_15.peg
   MetaNetX MNXR81754

9. L-aspartase, EC 4.3.1.1
   L-aspartate => Fumarate + Ammonium  (cytosol)
   Genes: aspA or CCO8_RS04410
   Rhea 16604; KEGG R00490; MetaNetX MNXR96099

10. Aspartate Transaminase, EC 2.6.1.1
   2-Oxoglutarate + L-aspartate <=> L-glutamate + Oxaloacetate  (cytosol)
   Genes: 887285.3.1005.peg or 887285.3.1041.peg
   Rhea 21827; KEGG R00355; MetaNetX MNXR96079

Subsystem: Alanine and aspartate metabolism